One subsystem of Cytophaga_hutchinsonii_ATCC_33406_SEED_model (yw595/SEED), a genome-scale metabolic model of Cytophaga hutchinsonii ATCC 33406: 3 reactions and 2 genes.

- NADP + beta-D-Glucose <=> NADPH + H+ + Gluconolactone in the cytosol. beta-D-Glucose:NADP+ 1-oxoreductase (EC 1.1.1.47), encoded by peg.1578.
- H2O + Gluconolactone <=> H+ + GLCN in the cytosol. D-Glucono-1,5-lactone lactonohydrolase (EC 3.1.1.17), encoded by peg.3391.
- NAD + beta-D-Glucose <=> NADH + H+ + Gluconolactone in the cytosol. beta-D-Glucose:NAD+ 1-oxoreductase (EC 1.1.1.47), encoded by peg.1578.

Subsystem: Entner-Doudoroff Pathway